Lachnospiraceae_species_MODEL (pavan-kumar-s/community_modelling): Inorganic Ion Transport and Metabolism
Organism: an organism or community that the file does not name
7 reactions and 18 genes.
The model file names no subsystems; reactions are grouped by the subsystem or pathway that their identifiers have in BiGG, VMH, KEGG or MetaCyc, so a group may be only a fragment of its pathway.

reaction | equation | compartment | EC | gene rule | PMID
rxn05145_c0: phosphate-transporting ATPase | H2O [cytosol] + ATP [cytosol] + Phosphate [extracellular space] -> ADP [cytosol] + 2 Phosphate [cytosol] + H+ [cytosol] | several | 7.3.2.1, 3.6.3.27 | Lachnospiraceae_species.CDS.851 or Lachnospiraceae_species.CDS.848 or Lachnospiraceae_species.CDS.849 or Lachnospiraceae_species.CDS.850 | -
rxn05528_c0: Copper-transporting ATPase | H2O [cytosol] + ATP [cytosol] + Cu2+ [cytosol] -> ADP [cytosol] + Phosphate [cytosol] + Cu2+ [extracellular space] + H+ [cytosol] | several | 3.6.3.-, 3.6.3.4 | Lachnospiraceae_species.CDS.1181 and Lachnospiraceae_species.CDS.844 and Lachnospiraceae_species.CDS.2481 | -
rxn05209_c0: Proton sodium antiport | 2 H+ [cytosol] + Na+ [extracellular space] <-> 2 H+ [extracellular space] + Na+ [cytosol] | several | - | Lachnospiraceae_species.CDS.1177 or Lachnospiraceae_species.CDS.1224 or (Lachnospiraceae_species.CDS.49 and Lachnospiraceae_species.CDS.2098) or (Lachnospiraceae_species.CDS.1808 and Lachnospiraceae_species.CDS.462) or Lachnospiraceae_species.CDS.2406 or (Lachnospiraceae_species.CDS.1808 and Lachnospiraceae_species.CDS.462) or (Lachnospiraceae_species.CDS.1560 and Lachnospiraceae_species.CDS.1208 and Lachnospiraceae_species.CDS.771 and Lachnospiraceae_species.CDS.2049) or (Lachnospiraceae_species.CDS.1560 and Lachnospiraceae_species.CDS.1208 and Lachnospiraceae_species.CDS.771 and Lachnospiraceae_species.CDS.2049) | -
rxn08924_c0: Mg2+-importing ATPase | H2O [cytosol] + ATP [cytosol] + Mg [extracellular space] -> ADP [cytosol] + Phosphate [cytosol] + H+ [cytosol] + Mg [cytosol] | several | 3.6.3.2 | - | -
rxn08715_c0: Mercury (Hg+2) ABC transporter (periplasm) | H2O [cytosol] + ATP [cytosol] + Hg2+ [cytosol] -> ADP [cytosol] + Phosphate [cytosol] + H+ [cytosol] + Hg2+ [extracellular space] | several | - | Lachnospiraceae_species.CDS.1181 and Lachnospiraceae_species.CDS.844 and Lachnospiraceae_species.CDS.2481 | -
rxn08502_e0: enterobactin Fe(III) binding (spontaneous) | Enterobactin + fe3 -> Fe-enterochlin | extracellular space | - | - | -
rxn08233_c0: Chloride/proton antiport | H+ [cytosol] + 2 Cl- [extracellular space] -> 2 Cl- [cytosol] + H+ [extracellular space] | several | - | - | -